Glycerolipid metabolism in Rhodospirillum rubrum ATCC 11170
Subsystem of KBase model GCF_000013085.1, a genome-scale metabolic model of Rhodospirillum rubrum ATCC 11170. It holds 4 reactions and 10 genes.
The model file names no subsystems; reactions are grouped by the subsystem or pathway that their identifiers have in BiGG, VMH, KEGG or MetaCyc, so a group may be only a fragment of its pathway.

1. ATP:glycerol 3-phosphotransferase, EC 2.7.1.30
   ATP + Glycerol <-> ADP + H+ + Glycerol-3-phosphate  (cytosol)
   Genes: Rru_A2009 and Rru_A3461

2. Glycerol:NAD+ oxidoreductase, EC 1.1.1.-, 1.1.1.1, 1.1.1.21
   NAD + Glycerol <-> NADH + H+ + D-Glyceraldehyde  (cytosol)
   Genes: Rru_A0930 and Rru_A1503

3. D-Glyceraldehyde:NAD+ oxidoreductase, EC 1.2.1.3
   H2O + NAD + D-Glyceraldehyde -> NADH + 2 H+ + Glycerate  (cytosol)
   Genes: Rru_A0298 and Rru_A0931

4. ATP:glycerone phosphotransferase, EC 2.7.1.29
   ATP + Glycerone <-> ADP + H+ + Glycerone-phosphate  (cytosol)
   Genes: (Rru_A1341 and Rru_A1360) or (Rru_A1361 and Rru_A1340)

Genes: Rru_A2009, Rru_A3461, Rru_A0930, Rru_A1503, Rru_A1341, Rru_A1360, Rru_A1361, Rru_A1340, Rru_A0298, Rru_A0931